Organism: Homo sapiens
Category: Metabolic

Summary:
A triglyceride (TG, triacylglycerol, TAG, or triacylglyceride) is an ester derived from glycerol and three fatty acids. Triglycerides are the main constituents of body fat in humans and other animals, as well as vegetable fat. They are also present in the blood to enable the bidirectional transference of adipose fat and blood glucose from the liver, and are a major component of human skin oils. (Wikipedia) De novo biosynthesis of triglycerides is also known as the phosphatidic acid pathway, and it is mainly associated with the liver and adipose tissue. All membrane-localized enzymes are coloured dark green in the image. First, dihydroxyacetone phosphate (or glycerone phosphate) from glycolysis is used by the cytosolic enzyme glycerol-3-phosphate dehydrogenase [NAD(+)] to synthesize sn-glycerol 3-phosphate. Second, the mitochondrial outer membrane enzyme glycerol-3-phosphate acyltransferase esterifies an acyl-group to the sn-1 position of sn-glycerol 3-phosphate to form 1-acyl-sn-glycerol 3-phosphate (lysophosphatidic acid or LPA). The next three steps are localized to the endoplasmic reticulum membrane. The enzyme 1-acyl-sn-glycerol-3-phosphate acyltransferase converts LPA into phosphatidic acid (1,2-diacyl-sn-glycerol 3-phosphate) by esterifying an acyl-group to the sn-2 position of the glycerol backbone. Next, magnesium-dependent phosphatidate phosphatase catalyzes the conversion of phosphatidic acid into diacylglycerol. Last, the enzyme diacylglycerol O-acyltransferase synthesizes triacylglycerol from diacylglycerol and a fatty acyl-CoA.

Reactions:
1. NADH + Dihydroxyacetone phosphate + Hydrogen Ion => NAD + Glycerol 3-phosphate; enzyme: Glycerol-3-phosphate dehydrogenase [NAD(+)], cytoplasmic (GPD1)
2. Heneicosanoyl-CoA + Glycerol 3-phosphate => Coenzyme A + LPA(21:0/0:0); enzyme: Glycerol-3-phosphate acyltransferase 1, mitochondrial (GPAM)
3. LPA(21:0/0:0) + Lauroyl-CoA => Coenzyme A + PA(21:0/12:0); enzyme: 1-acyl-sn-glycerol-3-phosphate acyltransferase alpha (AGPAT1)
4. Water + PA(21:0/12:0) => DG(21:0/12:0/0:0) + Phosphate; enzyme: Phosphatidate phosphatase LPIN1 (LPIN1)
5. DG(21:0/12:0/0:0) + Octanoyl-CoA => Coenzyme A + TG(21:0/12:0/8:0); enzyme: Diacylglycerol O-acyltransferase 1 (DGAT1)

Linked pathways:
Glycolysis via Dihydroxyacetone phosphate

Proteins:
Glycerol-3-phosphate acyltransferase 1, mitochondrial (GPAM, Q9HCL2); Glycerol-3-phosphate dehydrogenase [NAD(+)], cytoplasmic (GPD1, P21695); 1-acyl-sn-glycerol-3-phosphate acyltransferase alpha (AGPAT1, Q99943); Diacylglycerol O-acyltransferase 1 (DGAT1, O75907); Phosphatidate phosphatase LPIN1 (LPIN1, Q14693)

Metabolites:
Coenzyme A; DG(21:0/12:0/0:0); Dihydroxyacetone phosphate; Glycerol 3-phosphate; Heneicosanoyl-CoA; Hydrogen Ion; LPA(21:0/0:0); Lauroyl-CoA; NAD; NADH; Octanoyl-CoA; PA(21:0/12:0); Phosphate; TG(21:0/12:0/8:0); Water

References:
PMID 18238778, PMID 21873652, PMID 16214399, PMID 8944226, PMID 24549054, PMID 7772607, PMID 14702039, PMID 17974005

Pathway: De Novo Triacylglycerol Biosynthesis TG(21:0/12:0/8:0) (SMP0026332, PW027207)